One subsystem of Path2Models BMID000000141774, a genome-scale metabolic model of Polaromonas sp. (strain JS666 / ATCC BAA-500): 19 reactions and 44 genes.
The model assigns no subsystems; reactions are grouped by the KEGG pathway of their KEGG reaction, so a group may be only a fragment of its pathway. Arrows are two-way because the pipeline did not curate directions.

- H(+) + 6-O-phosphono-D-glucono-1,5-lactone + NADPH ⇌ NADP(+) + beta-D-glucose 6-phosphate(2-) in the intracellular. D-glucose-6-phosphate:NADP+ 1-oxidoreductase (EC 1.1.1.49), encoded by Bpro_0751 or MetaCyc_GHI4_1472_MONOMER.
- CO(2) + 2-oxoglutarate + NADPH ⇌ NADP(+) + isocitrate(3-) in the intracellular. Isocitrate:NADP+ oxidoreductase (decarboxylating) (EC 1.1.1.42), encoded by Bpro_2942.
- H(+) + glutathione disulfide(2-) + NADPH ⇌ NADP(+) + 2 glutathione in the intracellular. glutathione:NADP+ oxidoreductase (EC 1.6.4.2, 1.8.1.7), encoded by Bpro_0643 or MetaCyc_GHI4_1364_MONOMER.
- hydrogen peroxide + 2 glutathione ⇌ glutathione disulfide(2-) + 2 H2O in the intracellular. glutathione:hydrogen-peroxide oxidoreductase (EC 1.11.1.9), encoded by Bpro_0190 or Bpro_4659 or MetaCyc_GHI4_911_MONOMER.
- lipid + glutathione disulfide(2-) + 2 H2O ⇌ alkyl hydroperoxide + 2 glutathione in the intracellular. glutathione:lipid-hydroperoxide oxidoreductase (EC 1.11.1.12), encoded by MetaCyc_GHI4_911_MONOMER.
- H(+) + glutathione + ADP + phosphate ⇌ glycine + ATP + L-gamma-glutamyl-L-cysteinate(1-) in the intracellular. gamma-L-glutamyl-L-cysteine:glycine ligase (ADP-forming) (EC 6.3.2.3), encoded by Bpro_4540 or MetaCyc_GHI4_5258_MONOMER.
- H(+) + L-gamma-glutamyl-L-cysteinate(1-) + ADP + phosphate ⇌ ATP + L-cysteine zwitterion + L-glutamate in the intracellular. L-glutamate:L-cysteine gamma-ligase (ADP-forming) (EC 6.3.2.2), encoded by Bpro_3399 or Bpro_4583 or MetaCyc_GHI4_5301_MONOMER or MetaCyc_GHI4_4119_MONOMER.
- H2O + L-cysteinylglycine ⇌ glycine + L-cysteine zwitterion in the intracellular. L-cysteinylglycine dipeptidase (EC 3.4.11.1, 3.4.11.2, 3.4.11.23, 3.4.13.-, 3.4.13.18, 3.4.13.3), encoded by Bpro_1587 or Bpro_2408.
- H2O + R-S-Cysteinylglycine ⇌ S-alkyl-L-cysteine + glycine in the intracellular. R04951 (EC 3.4.11.1, 3.4.11.2, 3.4.11.23, 3.4.13.-), encoded by Bpro_1587 or Bpro_2408.
- H2O + R-S-Glutathione ⇌ H(+) + R-S-Cysteinylglycine + L-glutamate in the intracellular. (5-Glutamyl)-peptide:amino-acid 5-glutamyltransferase (EC 2.3.2.2), encoded by Bpro_1819 or Bpro_3094 or Bpro_3878.
- H2O + glutathione ⇌ L-cysteinylglycine + L-glutamate in the intracellular. glutathione gamma-glutamylaminopeptidase (EC 2.3.2.2, 3.4.11.4, 3.4.19.13), encoded by Bpro_1819 or Bpro_3094 or Bpro_3878.
- H(+) + an L-amino acid + glutathione ⇌ 5-L-glutamyl amino acid + L-cysteinylglycine in the intracellular. glutathione:L-amino-acid 5-glutamyltransferase (EC 2.3.2.2), encoded by Bpro_1819 or Bpro_3094 or Bpro_3878 or MetaCyc_GHI4_2540_MONOMER or MetaCyc_GHI4_3815_MONOMER or MetaCyc_GHI4_4597_MONOMER.
- H(+) + an L-amino acid + 5-oxo-L-prolinate ⇌ 5-L-glutamyl amino acid in the intracellular. (5-L-Glutamyl)-L-amino-acid 5-glutamyltransferase (cyclizing) (EC 2.3.2.4), no gene assigned.
- 2 H2O + ATP + 5-oxo-L-prolinate ⇌ H(+) + ADP + L-glutamate + phosphate in the intracellular. 5-oxo-L-proline amidohydrolase (ATP-hydrolysing) (EC 3.5.2.9), encoded by Bpro_1781 or MetaCyc_GHI4_2502_MONOMER.
- hexyl group + R-S-Glutathione ⇌ glutathione + RX in the intracellular. RX:glutathione R-transferase (EC 2.5.1.18), encoded by Bpro_0079 or Bpro_0243 or Bpro_0387 or Bpro_0645 or Bpro_1375 or Bpro_1840 or Bpro_2015 or Bpro_2962 or Bpro_3007 or Bpro_3912 or Bpro_4176 or Bpro_4241 or Bpro_4661 or Bpro_4773 or Bpro_5174 or Bpro_5178 or Bpro_5179.
- H(+) + 5'-S-methyl-5'-thioadenosine + spermine(4+) ⇌ spermidine(3+) + S-adenosylmethioninaminium in the intracellular. S-adenosylmethioninamine:spermidine 3-aminopropyltransferase (EC 2.5.1.16, 2.5.1.22), encoded by Bpro_0913.
- H(+) + spermidine(3+) + 5'-S-methyl-5'-thioadenosine ⇌ putrescine + S-adenosylmethioninaminium in the intracellular. S-adenosylmethioninamine:putrescine 3-aminopropyltransferase (EC 2.5.1.16), encoded by Bpro_0913 or MetaCyc_GHI4_3256_MONOMER.
- H(+) + 5'-S-methyl-5'-thioadenosine + aminopropylcadaverine ⇌ S-adenosylmethioninaminium + cadaverine in the intracellular. S-adenosylmethioninamine:cadaverine 3-aminopropyltransferase (EC 2.5.1.16), encoded by Bpro_0913.
- H(+) + L-ornithinium(1+) ⇌ putrescine + CO(2) in the intracellular. L-ornithine carboxy-lyase (putrescine-forming) (EC 4.1.1.17), encoded by MetaCyc_GHI4_3136_MONOMER.

Subsystem: Glutathione metabolism